Pentose phosphate pathway in Homo sapiens
Subsystem of Recon3_3 (opencobra/COBRA.papers), a genome-scale metabolic model of Homo sapiens. It holds 22 reactions and 13 genes.
The model file names no subsystems; reactions are grouped by the subsystem or pathway that their identifiers have in BiGG, VMH, KEGG or MetaCyc, so a group may be only a fragment of its pathway.

- H2O + 6-Phospho-D-Glucono-1,5-Lactone -> H+ + 6-Phospho-D-Gluconate in the endoplasmic reticulum. 6-Phosphogluconolactonase, Endoplasmic Reticulum (EC 3.1.1.31), encoded by H6PD. PMID 10349511, 12831846, 2156506. SMP Net reaction same as described in Lehringer 334 NCD
- NADP+ + 6-Phospho-D-Gluconate -> NADPH + CO2 + D-Ribulose 5-Phosphate in the endoplasmic reticulum. Phosphogluconate Dehydrogenase, Endoplasmic Reticulum (EC 1.1.1.44), encoded by PGD. PMID 2156506. SMP Note no proton generation by the the reaction NCD
- Alpha-D-Ribose 5-Phosphate <-> D-Ribulose 5-Phosphate in the endoplasmic reticulum. D-Ribose-5-Phosphate Ketol-Isomerase (EC 5.3.1.6), encoded by RPIA. PMID 14690456, 14988808, 15234337, 2843500.
- ATP + D-Ribulose -> H+ + ADP + D-Ribulose 5-Phosphate in the cytosol. D-Ribulokinase (EC 2.7.1.47), encoded by RBKS. PMID 15234337.
- 2 D-Ribulose 5-Phosphate <-> 2 D-Xylulose 5-Phosphate in the cytosol. Ribulose 5-Phosphate 3-Epimerase (EC 5.1.3.1), encoded by RPE or RPE. PMID 4382012, 13575411. coefficient changed to 2
- D-Ribulose 5-Phosphate <-> D-Xylulose 5-Phosphate in the cytosol. Ribulose 5-Phosphate 3-Epimerase (EC 5.1.3.1), encoded by RPE or RPE.
- D-Xylulose 5-Phosphate + Alpha-D-Ribose 5-Phosphate <-> Glyceraldehyde 3-Phosphate + Sedoheptulose 7-Phosphate in the cytosol. Transketolase (EC 2.2.1.1), encoded by TKT or TKTL2 or TKTL1. SMP Two reactions for transketolase: TKT1 and TKT2
- Glyceraldehyde 3-Phosphate + Sedoheptulose 7-Phosphate <-> D-Fructose 6-Phosphate + D-Erythrose 4-Phosphate in the cytosol. Transaldolase (EC 2.2.1.2), encoded by TALDO1.
- D-Xylulose 5-Phosphate + D-Erythrose 4-Phosphate <-> Glyceraldehyde 3-Phosphate + D-Fructose 6-Phosphate in the cytosol. Transketolase (EC 2.2.1.1), encoded by TKT or TKTL2 or TKTL1. SMP Two reactions for transketolase: TKT1 and TKT2
- Alpha-D-Ribose 5-Phosphate <-> D-Ribulose 5-Phosphate in the cytosol. Ribose-5-Phosphate Isomerase (EC 5.3.1.6), encoded by RPIA.
- NAD+ + Xylitol <-> H+ + NADH + D-Xylulose in the cytosol. Xylitol Dehydrogenase (D-Xyulose-Forming) (EC 1.1.1.9), no gene assigned. PMID 6821187.
- NAD+ + Xylitol <-> H+ + NADH + L-Xylulose in the cytosol. Xylitol:NAD Oxidoreductase Pentose And Glucuronate Interconversions (EC 1.1.1.15), no gene assigned. PMID 13373783.
- NAD+ + D-Arabitol <-> H+ + NADH + L-Xylulose in the cytosol. L-Arabinitol 4-Dehydrogenase (EC 3.1.1.4), no gene assigned. PMID 16435225. D-Arabitol is a product of the enzyme D-arabinitol 4-dehydrogenase (EC 1.1.1.11) in the Pentose and glucuronate interconversion pathway.
- H+ + NADH + D-Ribose <-> NAD+ + D-Ribitol in the cytosol. Ribitol:NAD+ 2-Oxidoreductase Pentose And Glucuronate Interconversions (EC 1.1.1.21), no gene assigned. PMID 15234337.
- 3 NADP+ + 3 D-Glucose 6-Phosphate -> 3 H+ + 3 NADPH + 3 6-Phospho-D-Glucono-1,5-Lactone in the cytosol. Glucose 6-Phosphate Dehydrogenase, encoded by G6PD. PMID 4382012, 13575411. found in rats. HMP shunt reactions are cytosolic. Irreversible reaction, coefficient changed to 3
- 3 H2O + 3 6-Phospho-D-Glucono-1,5-Lactone -> 3 H+ + 3 6-Phospho-D-Gluconate in the cytosol. 6-Phosphogluconolactonase (EC 3.1.1.31), encoded by PGLS. PMID 4382012, 13575411. coefficient changed to 3
- 3 NADP+ + 3 6-Phospho-D-Gluconate -> 3 NADPH + 3 CO2 + 3 D-Ribulose 5-Phosphate in the cytosol. Phosphogluconate Dehydrogenase (EC 1.1.1.44), encoded by PGD. PMID 4382012, 13575411. coefficient changed to 3
- NADP+ + 6-Phospho-D-Gluconate -> NADPH + CO2 + D-Ribulose 5-Phosphate in the cytosol. Phosphogluconate Dehydrogenase (EC 1.1.1.44), encoded by PGD. PMID 8978909. SMP Note no proton generation by the the reaction
- NADP+ + D-Glucose 6-Phosphate <-> H+ + NADPH + 6-Phospho-D-Glucono-1,5-Lactone in the cytosol. Glucose 6-Phosphate Dehydrogenase (EC 1.1.1.49), encoded by G6PD. JLR - a reversible reaction that is otherwise identical to ZWF
- H2O + 6-Phospho-D-Glucono-1,5-Lactone -> H+ + 6-Phospho-D-Gluconate in the cytosol. 6-Phosphogluconolactonase (EC 3.1.1.31), encoded by PGLS. SMP Net reaction same as described in Lehringer 334
- 2-Deoxy-D-Ribose 1-Phosphate <-> 2-Deoxy-D-Ribose 5-Phosphate in the cytosol. 2-Deoxy-D-Ribose 1-Phosphate 1, 5-Phosphomutase Ec:5.4.2.7, encoded by PGM2. PMID 3023765.
- ATP + Sedoheptulose <-> H+ + ADP + Sedoheptulose 1-Phosphate in the cytosol. ATP:Sedoheptulose 1-Phosphotransferase (EC 2.7.1.3), encoded by KHK.

Genes: PGD, H6PD, RBKS, RPIA, G6PD, PGLS, RPE, TALDO1, TKT, TKTL2, TKTL1, PGM2, KHK